# Folate biosynthesis - Staphylococcus schleiferi 1360-13
KEGG pathway ssch00790
Organism: Staphylococcus schleiferi 1360-13 (Prokaryotes > Bacteria > Bacilli > Staphylococcus)
Derived from the reference map by orthology, which does not show that the pathway is active here.
Class: Metabolism > Metabolism of cofactors and vitamins

PreQ1 biosynthesis, GTP => 7-Aminomethyl-7-deazaguanine (module M00988, complete in this genome):
1) GTP => Formamidopyrimidine nucleoside triphosphate. GTP + H2O <=> Formamidopyrimidine nucleoside triphosphate (R00428, EC 3.5.4.16). Catalysed by GTP cyclohydrolase IB: LH95_10425.
2) Formamidopyrimidine nucleoside triphosphate => 2,5-Diaminopyrimidine nucleoside triphosphate. Formamidopyrimidine nucleoside triphosphate + H2O <=> 2,5-Diaminopyrimidine nucleoside triphosphate + Formate (R05046, EC 3.5.4.16). Catalysed by GTP cyclohydrolase IB: LH95_10425.
3) 2,5-Diaminopyrimidine nucleoside triphosphate <=> 2,5-Diamino-6-(5'-triphosphoryl-3',4'-trihydroxy-2'-oxopentyl)-amino-4-oxopyrimidine (R05048, EC 3.5.4.16). Catalysed by GTP cyclohydrolase IB: LH95_10425.
4) 2,5-Diamino-6-(5'-triphosphoryl-3',4'-trihydroxy-2'-oxopentyl)-amino-4-oxopyrimidine => 7,8-Dihydroneopterin 3'-triphosphate. 7,8-Dihydroneopterin 3'-triphosphate + H2O <=> 2,5-Diamino-6-(5'-triphosphoryl-3',4'-trihydroxy-2'-oxopentyl)-amino-4-oxopyrimidine (R04639, EC 3.5.4.16). Catalysed by GTP cyclohydrolase IB: LH95_10425.
5) 7,8-Dihydroneopterin 3'-triphosphate => 6-Carboxy-5,6,7,8-tetrahydropterin. 7,8-Dihydroneopterin 3'-triphosphate + H2O <=> 6-Carboxy-5,6,7,8-tetrahydropterin + Acetaldehyde + Triphosphate (R09959, EC 4.1.2.50). Catalysed by 6-pyruvoyltetrahydropterin/6-carboxytetrahydropterin synthase: LH95_09690, LH95_02005.
6) 6-Carboxy-5,6,7,8-tetrahydropterin => 7-Carboxy-7-carbaguanine. 6-Carboxy-5,6,7,8-tetrahydropterin <=> 7-Carboxy-7-carbaguanine + Ammonia (R10002, EC 4.3.99.3). Catalysed by 7-carboxy-7-deazaguanine synthase: LH95_09695.
7) 7-Carboxy-7-carbaguanine => 7-Cyano-7-carbaguanine. 2 ATP + Ammonia + 7-Carboxy-7-carbaguanine <=> 2 AMP + 2 Diphosphate + 7-Cyano-7-carbaguanine (R09978, EC 6.3.4.20). Catalysed by 7-cyano-7-deazaguanine synthase: LH95_09685.
8) 7-Cyano-7-carbaguanine => 7-Aminomethyl-7-carbaguanine. 7-Aminomethyl-7-carbaguanine + 2 NADP+ <=> 7-Cyano-7-carbaguanine + 2 NADPH + 2 H+ (R07605, EC 1.7.1.13). Catalysed by 7-cyano-7-deazaguanine reductase: LH95_09595.

Molybdenum cofactor biosynthesis, GTP => molybdenum cofactor (module M00880, complete in this genome):
1) GTP => (8S)-3',8-Cyclo-7,8-dihydroguanosine 5'-triphosphate. GTP + S-Adenosyl-L-methionine + Reduced acceptor <=> (8S)-3',8-Cyclo-7,8-dihydroguanosine 5'-triphosphate + 5'-Deoxyadenosine + L-Methionine + Acceptor (R09394, EC 4.1.99.22). Catalysed by GTP 3',8-cyclase: LH95_02890.
2) (8S)-3',8-Cyclo-7,8-dihydroguanosine 5'-triphosphate => Precursor Z. (8S)-3',8-Cyclo-7,8-dihydroguanosine 5'-triphosphate + H2O <=> Precursor Z + Diphosphate (R11372, EC 4.6.1.17). Catalysed by cyclic pyranopterin monophosphate synthase: LH95_02860.
3) Precursor Z => Molybdopterin. Precursor Z + 2 Thiocarboxy-[sulfur-carrier protein] <=> Molybdopterin + 2 Sulfur-carrier protein (R09395, EC 2.8.1.12). Catalysed by molybdopterin synthase catalytic subunit: LH95_02875.
4) Molybdopterin => Adenylated molybdopterin. ATP + Molybdopterin <=> Diphosphate + Adenylated molybdopterin (R09726, EC 2.7.7.75). Catalysed by molybdopterin adenylyltransferase: LH95_02855.
5) Adenylated molybdopterin => Molybdoenzyme molybdenum cofactor. Adenylated molybdopterin + Molybdate <=> Molybdoenzyme molybdenum cofactor + AMP + H2O (R09735, EC 2.10.1.1). Catalysed by molybdopterin molybdotransferase: LH95_02865.

Tetrahydrofolate biosynthesis, GTP => THF (module M00126, partly present):
1) GTP => Formamidopyrimidine nucleoside triphosphate. Reaction R00428 (LH95_10425), as in step 1 of module M00988.
2) Formamidopyrimidine nucleoside triphosphate => 2,5-Diaminopyrimidine nucleoside triphosphate. Reaction R05046 (LH95_10425), as in step 2 of module M00988.
3) 2,5-Diaminopyrimidine nucleoside triphosphate => 2,5-Diamino-6-(5'-triphosphoryl-3',4'-trihydroxy-2'-oxopentyl)-amino-4-oxopyrimidine. Reaction R05048 (LH95_10425), as in step 3 of module M00988.
4) 2,5-Diamino-6-(5'-triphosphoryl-3',4'-trihydroxy-2'-oxopentyl)-amino-4-oxopyrimidine => 7,8-Dihydroneopterin 3'-triphosphate. Reaction R04639 (LH95_10425), as in step 4 of module M00988.
5) 7,8-Dihydroneopterin 3'-triphosphate => Dihydroneopterin phosphate. Reaction R04638. No gene is listed for this step.
6) Dihydroneopterin phosphate => 7,8-Dihydroneopterin. Reaction R04621. No gene is listed for this step.
7) 7,8-Dihydroneopterin => 6-(Hydroxymethyl)-7,8-dihydropterin. 7,8-Dihydroneopterin <=> Glycolaldehyde + 6-(Hydroxymethyl)-7,8-dihydropterin (R03504, EC 4.1.2.25). Catalysed by 7,8-dihydroneopterin aldolase/epimerase/oxygenase: LH95_10750.
8) 6-(Hydroxymethyl)-7,8-dihydropterin => 6-Hydroxymethyl-7,8-dihydropterin diphosphate. ATP + 6-(Hydroxymethyl)-7,8-dihydropterin <=> AMP + 6-Hydroxymethyl-7,8-dihydropterin diphosphate (R03503, EC 2.7.6.3). Catalysed by 2-amino-4-hydroxy-6-hydroxymethyldihydropteridine diphosphokinase: LH95_10745.
9) From the product of step 7: 6-(Hydroxymethyl)-7,8-dihydropterin => Dihydropteroate. 6-(Hydroxymethyl)-7,8-dihydropterin + 4-Aminobenzoate <=> Dihydropteroate + H2O (R03066, EC 2.5.1.15). Catalysed by dihydropteroate synthase: LH95_10755.
10) From the product of step 8: 6-Hydroxymethyl-7,8-dihydropterin diphosphate => Dihydropteroate. 6-Hydroxymethyl-7,8-dihydropterin diphosphate + 4-Aminobenzoate <=> Diphosphate + Dihydropteroate (R03067, EC 2.5.1.15). Catalysed by dihydropteroate synthase: LH95_10755.
11) Dihydropteroate => Dihydrofolate. ATP + Dihydropteroate + L-Glutamate <=> ADP + Orthophosphate + Dihydrofolate (R02237, EC 6.3.2.12, 6.3.2.17). Catalysed by dihydrofolate synthase / folylpolyglutamate synthase: LH95_05500.
12) Dihydrofolate <=> Tetrahydrofolate. Tetrahydrofolate + NAD+ <=> Dihydrofolate + NADH + H+ (R00936, EC 1.5.1.3). Catalysed by dihydrofolate reductase: LH95_06560. Alternatively: Tetrahydrofolate + NADP+ <=> Dihydrofolate + NADPH + H+ (R00939, EC 1.5.1.3). Catalysed by dihydrofolate reductase: LH95_06560.

Further reactions:
GTP => 2,5-Diamino-6-(5-phospho-D-ribosylamino)pyrimidin-4(3H)-one. GTP + 4 H2O <=> Formate + 2,5-Diamino-6-(5-phospho-D-ribosylamino)pyrimidin-4(3H)-one + 2 Orthophosphate (R00425, EC 3.5.4.25). Catalysed by 3,4-dihydroxy 2-butanone 4-phosphate synthase / GTP cyclohydrolase II: LH95_04990.
7,8-Dihydroneopterin 3'-triphosphate => 6-Pyruvoyltetrahydropterin. 7,8-Dihydroneopterin 3'-triphosphate <=> 6-Pyruvoyltetrahydropterin + Triphosphate (R04286, EC 4.2.3.12). Catalysed by 6-pyruvoyltetrahydropterin/6-carboxytetrahydropterin synthase: LH95_09690, LH95_02005.
7,8-Dihydroneopterin => 7,8-Dihydroxanthopterin. 7,8-Dihydroneopterin + Oxygen <=> 7,8-Dihydroxanthopterin + Formate + Glycolaldehyde (R11037, EC 1.13.11.81). Catalysed by 7,8-dihydroneopterin aldolase/epimerase/oxygenase: LH95_10750.
7,8-Dihydroneopterin <=> 7,8-Dihydromonapterin (R11073, EC 5.1.99.8). Catalysed by 7,8-dihydroneopterin aldolase/epimerase/oxygenase: LH95_10750.
Dihydrofolate <=> Folate. Dihydrofolate + NAD+ <=> Folate + NADH + H+ (R02235, EC 1.5.1.3). Catalysed by dihydrofolate reductase: LH95_06560.
Folate => Tetrahydrofolate. Tetrahydrofolate + 2 NAD+ <=> Folate + 2 NADH + 2 H+ (R00937, EC 1.5.1.3). Catalysed by dihydrofolate reductase: LH95_06560.
Tetrahydrofolate <=> THF-L-glutamate. ATP + Tetrahydrofolate + L-Glutamate <=> ADP + Orthophosphate + THF-L-glutamate (R00942, EC 6.3.2.17). Catalysed by dihydrofolate synthase / folylpolyglutamate synthase: LH95_05500.
Folate => Tetrahydrofolate. Tetrahydrofolate + 2 NADP+ <=> Folate + 2 NADPH + 2 H+ (R00940, EC 1.5.1.3). Catalysed by dihydrofolate reductase: LH95_06560.
Dihydrofolate <=> Folate. Dihydrofolate + NADP+ <=> Folate + NADPH + H+ (R02236, EC 1.5.1.3). Catalysed by dihydrofolate reductase: LH95_06560.
7,8-Dihydrobiopterin => Tetrahydrobiopterin. Tetrahydrobiopterin + NADP+ <=> 7,8-Dihydrobiopterin + NADPH + H+ (R11765, EC 1.5.1.3). Catalysed by dihydrofolate reductase: LH95_06560.
Molybdoenzyme molybdenum cofactor => Guanylyl molybdenum cofactor. Molybdoenzyme molybdenum cofactor + GTP <=> Guanylyl molybdenum cofactor + Diphosphate (R11581, EC 2.7.7.77). Catalysed by molybdenum cofactor guanylyltransferase: LH95_02885.
Chorismate => 4-Amino-4-deoxychorismate. Chorismate + L-Glutamine <=> 4-Amino-4-deoxychorismate + L-Glutamate (R01716, EC 2.6.1.85). Catalysed by para-aminobenzoate synthetase component II: LH95_09680; para-aminobenzoate synthetase component I: LH95_09675.
4-Amino-4-deoxychorismate => 4-Aminobenzoate. 4-Amino-4-deoxychorismate <=> 4-Aminobenzoate + Pyruvate (R05553, EC 4.1.3.38). Catalysed by 4-amino-4-deoxychorismate lyase: LH95_09670.
THF-polyglutamate <=> THF-polyglutamate. ATP + THF-polyglutamate(n) + L-Glutamate <=> ADP + Orthophosphate + THF-polyglutamate(n+1) (R04241, EC 6.3.2.17). Catalysed by dihydrofolate synthase / folylpolyglutamate synthase: LH95_05500.

Modules complete in this genome:
Molybdenum cofactor biosynthesis, GTP => molybdenum cofactor (M00880)
PreQ1 biosynthesis, GTP => 7-Aminomethyl-7-deazaguanine (M00988)
